1316408.3 (emmamglass/PATHGENN): Fructose and mannose metabolism
Organism: Streptococcus sp. HSISM1
9 reactions and 20 genes.
The model file names no subsystems; reactions are grouped by the subsystem or pathway that their identifiers have in BiGG, VMH, KEGG or MetaCyc, so a group may be only a fragment of its pathway.
The model names genes by KEGG entries, such as ful:C4N20_04100. These are probably homologs, not this organism's own genes.

reaction | equation | compartment | EC | gene rule | PMID
rxn33633_c: Mannose-1-Phosphate Guanylyltransferase | D-Mannose1-phosphate + GTP => PPi + GDP-mannose | cytosol | 2.7.7.13 | ful:C4N20_04100 | -
rxn15351_c: Protein-N(pai)-phosphohistidine:sugar N(pai)-phosphotransferase | beta-D-Mannose + Protein N-pros-phosphohistidine <=> D-mannose-6-phosphate + Protein histidine | cytosol | 2.7.1.69 | scp:HMPREF0833_11520 or slq:M495_21515 or scp:HMPREF0833_11959 or scp:HMPREF0833_11519 or scp:HMPREF0833_11521 or scf:Spaf_0167 or scf:Spaf_0311 or ssq:SSUD9_0469 or scp:HMPREF0833_11958 or lzh:D1B17_12095 | -
rxn32684_c: D-mannose-6-phosphate aldose-ketose-isomerase | D-mannose-6-phosphate <=> 6-O-phosphonato-beta-D-fructofuranose | cytosol | 5.3.1.8 | scf:Spaf_1675 | -
rxn32658_c: ATP:D-fructose 6-phosphotransferase | ATP + D-Fructose <=> ADP + H+ + 6-O-phosphonato-beta-D-fructofuranose | cytosol | 2.7.1.1, 2.7.1.4 | scp:HMPREF0833_11117 | -
rxn06348_c: Protein-N(pai)-phosphohistidine:sugar N(pai)-phosphotransferase | Protein N-pros-phosphohistidine + D-Fructose <=> Protein histidine + D-fructose-1-phosphate | cytosol | 2.7.1.69 | ssa:SSA_0222 or scp:HMPREF0833_10590 or sig:N596_02765 | -
rxn30019_c: Fructose-1-Phosphate Kinase | D-fructose-1-phosphate + ATP <=> D-fructose-1,6-bisphosphate + ADP + H+ | cytosol | 2.7.1.56 | scf:Spaf_1160 | -
rxn38459_c: D-Fructose 1-phosphate D-glyceraldehyde-3-phosphate-lyase | D-fructose-1-phosphate <=> D-Glyceraldehyde + Glycerone-phosphate | cytosol | 4.1.2.13 | scp:HMPREF0833_11893 | -
rxn06224_c: Protein-N(pai)-phosphohistidine:sugar N(pai)-phosphotransferase | D-Mannitol + Protein N-pros-phosphohistidine <=> 1-O-phosphonato-D-mannitol + Protein histidine | cytosol | 2.7.1.69 | dat:HRM2_08670 | -
rxn15088_c: beta-D-Fructan fructohydrolase | Levan + H2O <=> D-Fructose | cytosol | 3.2.1.80 | smc:SmuNN2025_0064 | -

Genes: scf:Spaf_1675, scf:Spaf_1160, ssa:SSA_0222, scp:HMPREF0833_10590, sig:N596_02765, ful:C4N20_04100, scp:HMPREF0833_11520, slq:M495_21515, scp:HMPREF0833_11959, scp:HMPREF0833_11519, scp:HMPREF0833_11521, scf:Spaf_0167, scf:Spaf_0311, ssq:SSUD9_0469, scp:HMPREF0833_11958, lzh:D1B17_12095, scp:HMPREF0833_11893, scp:HMPREF0833_11117, smc:SmuNN2025_0064, dat:HRM2_08670